AGORA2 Escherichia coli KTE125: Fatty acid biosynthesis
Organism: Escherichia coli KTE125
3 reactions and 2 genes.

reaction | equation | compartment | EC | gene rule | PMID
HOPC4OR: 3-Hydroxy-OPC4-CoA :NAD+ Oxidoreductase | 3-Hydroxy-OPC4-CoA + Nicotinamide adenine dinucleotide <=> 3-Oxo-OPC4-CoA + proton + Nicotinamide adenine dinucleotide - reduced | cytosol | - | WIO_RS02800 or WIO_RS10740 | -
HOPC6OR: 3-Hydroxy-OPC6-CoA:NAD+ Oxidoreductase | 3-Hydroxy-OPC6-CoA + Nicotinamide adenine dinucleotide <=> 3-Oxo-OPC6-CoA + proton + Nicotinamide adenine dinucleotide - reduced | cytosol | - | WIO_RS02800 or WIO_RS10740 | -
HOPC8OR: 3-Hydroxy-OPC8-CoA:NAD+ Oxidoreductase | 3-Hydroxy-OPC8-CoA + Nicotinamide adenine dinucleotide <=> 3-Oxo-OPC8-CoA + proton + Nicotinamide adenine dinucleotide - reduced | cytosol | - | WIO_RS02800 or WIO_RS10740 | -